Reactions with no subsystem in Bradyrhizobium japonicum USDA 6
Subsystem of AGORA2 Bradyrhizobium japonicum USDA 6, a genome-scale metabolic model of Bradyrhizobium japonicum USDA 6, version 2.01. It holds 30 reactions and 30 genes.

1. ATP synthase (four protons for one ATP), periplasmatic (ATPS4pp)
   ADP [cytosol] + 4 H+ [periplasm] + phosphate [cytosol] => ATP [cytosol] + H2O [cytosol] + 3 H+ [cytosol]

2. cytochrome-c oxidase (2 protons) (CYO1b), EC 1.9.3.1
   2 Ferrocytochrome C + 2 H+ + 0.5 O2 => 2 Ferricytochrome c + H2O  (cytosol)
   Genes: g.23376.CDS.6203 or g.23376.CDS.8736 or (g.23376.CDS.3706 or g.23376.CDS.7861) or g.23376.CDS.6486 or g.23376.CDS.6736 or g.23376.CDS.7955 or g.23376.CDS.5987 or g.23376.CDS.7836 or g.23376.CDS.6950 or g.23376.CDS.7433 or g.23376.CDS.8378
   MetaNetX MNXR68605

3. cytochrome-c oxidase (H+/e- = 2), periplasmatic (CYOO3pp)
   2 Ferrocytochrome C [cytosol] + 6 H+ [cytosol] + 0.5 O2 [cytosol] => 2 Ferricytochrome c [cytosol] + H2O [cytosol] + 4 H+ [periplasm]

4. cytochrome oxidase bd (ubiquinol-8: 2 protons), periplasmatic (CYTBDpp)
   2 H+ [cytosol] + 0.5 O2 [cytosol] + Ubiquinol-8 [cytosol] => H2O [cytosol] + 2 H+ [periplasm] + Ubiquinone-8 [cytosol]

5. FMNH2-dependent monooxygenase (FDMO), EC 1.14.14.5
   Reduced FMN + Isethionic acid + O2 => FMN + glycolaldehyde + H2O + H+ + Sulfite  (cytosol)
   Genes: g.23376.CDS.2522 or g.23376.CDS.6979 or g.23376.CDS.3854
   MetaNetX MNXR82815

6. FMNH2-dependent monooxygenase (methanesulfonate) (FDMO2), EC 1.14.14.34, 1.14.14.5, 1.14.14.
   Reduced FMN + methanesulfonate + O2 => formaldehyde + FMN + H2O + H+ + Sulfite  (cytosol)
   Genes: g.23376.CDS.3854 or g.23376.CDS.2522 or g.23376.CDS.6979
   MetaNetX MNXR82816

7. FMNH2-dependent monooxygenase (ethanesulfonate) (FDMO3)
   ethanesulfonate + Reduced FMN + O2 => Acetaldehyde + FMN + H2O + H+ + Sulfite  (cytosol)
   Genes: g.23376.CDS.3854 or g.23376.CDS.2522 or g.23376.CDS.6979
   MetaNetX MNXR82817

8. FMNH2-dependent monooxygenase (butanesulfonate) (FDMO4), EC 1.14.14.5
   butanesulfonate + Reduced FMN + O2 => Butanal + FMN + H2O + H+ + Sulfite  (cytosol)
   Genes: g.23376.CDS.3854 or g.23376.CDS.6979 or g.23376.CDS.2522
   MetaNetX MNXR82818

9. FMN-dependent monooxygenase (hexanesulfonate) (FDMO5)
   Reduced FMN + hexanesulfonate + O2 => FMN + H2O + H+ + hexanal + Sulfite  (cytosol)
   Genes: g.23376.CDS.6979 or g.23376.CDS.2522 or g.23376.CDS.3854
   MetaNetX MNXR94327

10. FMNH2-dependent monooxygenase (sulfoacetate) (FDMO6)
   Reduced FMN + O2 + sulfoacetate => FMN + glyoxylate + H2O + H+ + Sulfite  (cytosol)
   Genes: g.23376.CDS.3854 or g.23376.CDS.2522 or g.23376.CDS.6979
   MetaNetX MNXR82820

11. Fe2 NAD oxidoreductase (FE2DH)
   2 Fe2+ + H+ + NAD+ <=> 2 Fe3+ + NADH  (cytosol)
   Genes: g.23376.CDS.6652 or g.23376.CDS.2701
   MetaNetX MNXR7459

12. biomass459
   0.0030965 10-Formyltetrahydrofolate + 0.0030965 2-Demethylmenaquinone 8 + 0.0030965 5-Methyltetrahydrofolate + 0.0030965 acyl carrier protein + 0.025011 Peptidoglycan polymer (n subunits) + 0.0030965 Adenosylcobalamin + 0.42793 L-alanine + 0.0030965 S-Adenosyl-L-methionine + 0.2467 L-arginine + 0.20083 L-asparagine + 0.20083 L-aspartate + 40.1102 ATP + 0.0030965 calcium(2+) + 0.0030965 Chloride + 0.010648 cardiolipin (tetraoctadecanoyl, n-C18:0) + 0.010648 cardiolipin (14-methyl-hexadecanoyl, anteiso-C17) + 0.010648 cardiolipin (15-methyl-hexadecanoyl, iso-C17) + 0.0030965 CoA + 0.0030965 Co2+ + 0.025011 core oligosaccharide lipid A + 0.084104 CTP + 0.0030965 Cu2+ + 0.076146 L-cysteine + 0.01164 dATP + 0.020396 dCTP + 0.020396 dGTP + DNA replication + 0.02504 dTDP-L-rhamnose + 0.01164 dTTP + 0.0030965 FAD + 0.0030965 Fe2+ + 0.0030965 Fe3+ + 0.21909 L-glutamine + 0.21909 L-glutamate + 0.50987 Glycine + 0.0030965 Reduced glutathione + 0.13541 GTP + 35.5403 H2O + 0.079264 L-histidine + 0.2418 L-isoleucine + 0.0030965 potassium + 0.02504 KDO(2)-lipid IV(A) with laurate + 0.37539 L-leucine + 0.28544 L-lysine + 0.1278 L-methionine + 0.0030965 magnesium + 0.0030965 Mn2+ + 0.0030965 Menaquinone 8 + 0.0030965 NAD+ + 0.0030965 NADP+ + 0.010648 phosphatidylethanolamine (dioctadecanoyl, n-C18:0) + 0.010648 Phosphatidylethanolamine (14-methyl-hexadecanoyl, anteiso-C17) + 0.010648 Phosphatidylethanolamine (15-methyl-hexadecanoyl, iso-C17) + 0.010648 Phosphatidylglycerol (dioctadecanoyl, n-C18:0) + 0.010648 Phosphatidylglycerol (14-methyl-hexadecanoyl, anteiso-C17) + 0.010648 Phosphatidylglycerol (15-methyl-hexadecanoyl, iso-C17) + 0.15452 L-phenylalanine + 0.0030965 Protoheme + 0.18435 L-proline + Protein biosynthesis + 0.0030965 Putrescine + 0.0030965 Pyridoxal 5-phosphate + 0.0030965 Ubiquinone-8 + 0.0030965 Riboflavin + RNA transcription + 0.17946 L-serine + 0.0030965 Siroheme + 0.0030965 sulfate + 0.0030965 Spermidine + 0.0030965 5,6,7,8-Tetrahydrofolate + 0.0030965 Thiamine diphosphate + 0.21107 L-threonine + 0.047202 L-tryptophan + 0.12068 L-tyrosine + 0.025011 Undecaprenyl diphosphate + 0.090832 UTP + 0.35223 L-valine + 0.0030965 Zinc => 0.025011 Peptidoglycan polymer (n-1 subunits) + 40 ADP + 0.0030965 apoprotein + Produced biomass + 0.0030965 Cobinamide + 0.0030965 5,6-Dimethylbenzimidazole + 40 H+ + 39.9969 phosphate + 0.48459 Diphosphate  (cytosol)

13. flavin reductase (NAD) (FLVRx), EC 1.5.1.36, 1.5.1.41
   H+ + NADH + Riboflavin => NAD+ + Reduced riboflavin  (cytosol)
   Genes: g.23376.CDS.149
   MetaNetX MNXR82867

14. frdo (FRDO), EC 1.18.1.2
   Reduced ferredoxin + NADP+ => Oxidized ferredoxin + H+ + NADPH  (cytosol)
   Genes: g.23376.CDS.6928 or g.23376.CDS.6451 or g.23376.CDS.64

15. hydrogenase (ubiquinone-8: 2 protons), periplasmatic (HYD1pp)
   Hydrogen [cytosol] + 2 H+ [cytosol] + Ubiquinone-8 [cytosol] => 2 H+ [periplasm] + Ubiquinol-8 [cytosol]

16. Hydrogenase (Demethylmenaquinone-8: 2 protons) (HYD3), EC 1.12.99.6
   2-Demethylmenaquinone 8 + Hydrogen => 2-Demethylmenaquinol 8  (cytosol)
   Genes: g.23376.CDS.8321 and g.23376.CDS.8775
   MetaNetX MNXR69268

17. NADH dehydrogenase (ubiquinone-8 ) (NADH5), EC 1.6.5.3
   H+ + NADH + Ubiquinone-8 => NAD+ + Ubiquinol-8  (cytosol)
   Genes: g.23376.CDS.6094 or g.23376.CDS.7038 or g.23376.CDS.2556 or g.23376.CDS.1936
   MetaNetX MNXR83430

18. NADH dehydrogenase (ubiquinone-8 & 3.5 protons), periplasmatic (NADH6pp)
   4.5 H+ [cytosol] + NADH [cytosol] + Ubiquinone-8 [cytosol] => 3.5 H+ [periplasm] + NAD+ [cytosol] + Ubiquinol-8 [cytosol]

19. NADH dehydrogenase (demethylmenaquinone-8 & 0 protons) (NADH9), EC 1.6.5.3
   2-Demethylmenaquinone 8 + H+ + NADH => 2-Demethylmenaquinol 8 + NAD+  (cytosol)
   Genes: g.23376.CDS.7038 or g.23376.CDS.6094 or g.23376.CDS.2556 or g.23376.CDS.1936
   MetaNetX MNXR26765

20. Respiratory nitrate reductase, periplasmic (Ubiquinol), periplasmatic (NO3rPuqpp)
   Nitrate [periplasm] + Ubiquinol-8 [cytosol] => H2O [periplasm] + Nitrite [periplasm] + Ubiquinone-8 [cytosol]

21. NO-forming nitrite reductase, copper containing (Menaquinol), periplasmatic (NO2rDmqpp)
   2 H+ [periplasm] + Menaquinol 8 [cytosol] + 2 Nitrite [periplasm] => 2 H2O [periplasm] + Menaquinone 8 [cytosol] + 2 Nitric oxide [periplasm]

22. Hydrogenase (menaquinone8: 2 protons), periplasmatic (HYD2pp)
   Hydrogen [cytosol] + 2 H+ [cytosol] + Menaquinone 8 [cytosol] => 2 H+ [periplasm] + Menaquinol 8 [cytosol]

23. Cytochrome oxidase, proton pump (Menaquinol), periplasmatic (CYOmqpp)
   4 H+ [cytosol] + Menaquinol 8 [cytosol] + 0.5 O2 [cytosol] => H2O [cytosol] + 4 H+ [periplasm] + Menaquinone 8 [cytosol]

24. NADH dehydrogenase (menaquinone-8 & 0 protons) (NADH10), EC 1.6.5.3
   H+ + Menaquinone 8 + NADH => Menaquinol 8 + NAD+  (cytosol)
   Genes: g.23376.CDS.6094 or g.23376.CDS.7038 or g.23376.CDS.2556 or g.23376.CDS.1936
   MetaNetX MNXR83428

25. cytochrome oxidase bd (menaquinol-8: 2 protons), periplasmatic (CYTBD2pp)
   2 H+ [cytosol] + Menaquinol 8 [cytosol] + 0.5 O2 [cytosol] => H2O [cytosol] + 2 H+ [periplasm] + Menaquinone 8 [cytosol]

26. Respiratory nitrate reductase, periplasmic (Menaquinol), periplasmatic (NO3rPmqpp)
   Menaquinol 8 [cytosol] + Nitrate [periplasm] => H2O [periplasm] + Menaquinone 8 [cytosol] + Nitrite [periplasm]

27. NO-forming nitrite reductase, copper containing (Ubiquinol), periplasmatic (NO2rDuqpp)
   2 H+ [periplasm] + 2 Nitrite [periplasm] + Ubiquinol-8 [cytosol] => 2 H2O [periplasm] + 2 Nitric oxide [periplasm] + Ubiquinone-8 [cytosol]

28. nitrite Reductase (NADH) (NTRIR2x), EC 1.7.1.15
   5 H+ + 3 NADH + Nitrite => 2 H2O + 3 NAD+ + Ammonium  (cytosol)
   Genes: 1037409.3.7011_49.peg
   MetaNetX MNXR83471

29. Nitrite reductase (NADP) (NTRIR2y), EC 1.7.1.4
   5 H+ + 3 NADPH + Nitrite => 2 H2O + 3 NADP+ + Ammonium  (cytosol)
   Genes: 1037409.3.7011_49.peg
   MetaNetX MNXR83472

30. Pyrroloquinoline-quinone dehydrogenase (PQQDH)
   methanol + Pyrroloquinoline-quinone => formaldehyde + Reduced pyrroloquinoline-quinone  (cytosol)
   Genes: g.23376.CDS.3716 or g.23376.CDS.3490
   MetaNetX MNXR84532